Pathway: Nitrogen cycle - Azospirillum sp. B510
KEGG pathway azl01310
Organism: Azospirillum sp. B510 (Prokaryotes > Bacteria > Alphaproteobacteria > Azospirillum)
Derived from the reference map by orthology, which does not show that the pathway is active here.
Only part of this genome's gene assignments is listed here.
Class: Pathway map

## Assimilatory nitrate reduction, nitrate => ammonia (module M00531, complete in this genome)
1) Nitrate => Nitrite. Nitrite + Acceptor + H2O <=> Nitrate + Reduced acceptor (R00798, EC 1.7.99.-). Catalysed by assimilatory nitrate reductase catalytic subunit: AZL_e03480; nitrate reductase (cytochrome): napA (AZL_002680); nitrate reductase (cytochrome), electron transfer subunit: napB (AZL_002670).
2) Nitrite => Ammonia. Ammonia + 3 NAD+ + 2 H2O <=> Nitrite + 3 NADH + 3 H+ (R00787, EC 1.7.1.4). Catalysed by nitrite reductase [NAD(P)H] small subunit: nirD (AZL_e03490); nitrite reductase [NAD(P)H] large subunit: nirB (AZL_e03500). Alternatively: Ammonia + 3 NADP+ + 2 H2O <=> Nitrite + 3 NADPH + 3 H+ (R00789, EC 1.7.1.4). Catalysed by nitrite reductase [NAD(P)H] small subunit: nirD; nitrite reductase [NAD(P)H] large subunit: nirB.

## Denitrification, nitrate => nitrogen (module M00529, partly present)
1) Nitrate => Nitrite. Reaction R00798 (AZL_e03480, napA, napB), as in step 1 of module M00531.
- Alternative to step 1: Nitrate => Nitrite. 2 Ferrocytochrome + Nitrate <=> 2 Ferricytochrome + Nitrite + H2O (R03071, EC 1.9.6.1). Catalysed by nitrate reductase (cytochrome): napA.
2) Nitrite => Nitric oxide. Nitric oxide + H2O + Ferricytochrome c <=> Nitrite + Ferrocytochrome c + H+ (R00783, EC 1.7.2.1). Catalysed by nitrite reductase (NO-forming): AZL_c02030. Alternatively: Nitric oxide + H2O + Oxidized azurin <=> Nitrite + Reduced azurin + H+ (R00785, EC 1.7.2.1). Catalysed by nitrite reductase (NO-forming): AZL_c02030.
3) Nitric oxide => Nitrous oxide. 2 Nitric oxide + 2 Ferrocytochrome c + 2 H+ <=> Nitrous oxide + 2 Ferricytochrome c + H2O (R00294, EC 1.7.2.5). Catalysed by nitric oxide reductase subunit C: norC (AZL_c02080); nitric oxide reductase subunit B: norB (AZL_c02070).
4) Nitrous oxide => Nitrogen. Reaction R02804.

## Further reactions
- Nitrogen => Ammonia. 16 ATP + Nitrogen + 8 Reduced ferredoxin + 8 H+ + 16 H2O <=> 16 Orthophosphate + 16 ADP + 8 Oxidized ferredoxin + 2 Ammonia + Hydrogen (R05185, EC 1.18.6.1). Catalysed by nitrogenase molybdenum-iron protein alpha chain: nifD (AZL_007700); nitrogenase iron protein NifH: nifH (AZL_007710); nitrogenase molybdenum-iron protein beta chain: nifK (AZL_007690).

## Modules complete in this genome
- Assimilatory nitrate reduction, nitrate => ammonia (M00531)
- Nitrogen fixation, nitrogen => ammonia (M00175)
